# Cardiolipin Biosynthesis CL(8:0/i-15:0/i-21:0/i-22:0) (SMP0506700)

Organism: Mus musculus
Category: Metabolite Pathway / Metabolic

## Description
Cardiolipin (CL) is an important component of the inner mitochondrial membrane where it constitutes about 20% of the total lipid composition. It is essential for the optimal function of numerous enzymes that are involved in mitochondrial energy metabolism (Wikipedia). Cardiolipin biosynthesis occurs mainly in the mitochondria, but there also exists an alternative synthesis route for CDP-diacylglycerol that takes place in the endoplasmic reticulum. This second route may supplement this pathway. All membrane-localized enzymes are coloured dark green in the image. First, dihydroxyacetone phosphate (or glycerone phosphate) from glycolysis is used by the cytosolic enzyme glycerol-3-phosphate dehydrogenase [NAD(+)] to synthesize sn-glycerol 3-phosphate. Second, the mitochondrial outer membrane enzyme glycerol-3-phosphate acyltransferase esterifies an acyl-group to the sn-1 position of sn-glycerol 3-phosphate to form 1-acyl-sn-glycerol 3-phosphate (lysophosphatidic acid or LPA). Third, the enzyme 1-acyl-sn-glycerol-3-phosphate acyltransferase converts LPA into phosphatidic acid (PA or 1,2-diacyl-sn-glycerol 3-phosphate) by esterifying an acyl-group to the sn-2 position of the glycerol backbone. PA is then transferred to the inner mitochondrial membrane to continue cardiolipin synthesis. Fourth, magnesium-dependent phosphatidate cytidylyltransferase catalyzes the conversion of PA into CDP-diacylglycerol. Fifth, CDP-diacylglycerol--glycerol-3-phosphate 3-phosphatidyltransferase synthesizes phosphatidylglycerophosphate (PGP). Sixth, phosphatidylglycerophosphatase and protein-tyrosine phosphatase dephosphorylates PGP to form phosphatidylglycerol (PG). Last, cardiolipin synthase catalyzes the synthesis of cardiolipin by transferring a phosphatidyl group from a second CDP-diacylglycerol to PG. It requires a divalent metal cation cofactor.

## Reactions among these elements
1. Dihydroxyacetone phosphate + NADH => Glycerol 3-phosphate + NAD; enzyme: Glycerol-3-phosphate dehydrogenase [NAD(+)], cytoplasmic (Gpd1)
2. Octanoyl-CoA + Glycerol 3-phosphate => Coenzyme A + LysoPA(8:0/0:0); enzyme: Glycerol-3-phosphate acyltransferase (Gpam)
3. LysoPA(8:0/0:0) + Isopentadecanoyl-CoA => Coenzyme A + PA(8:0/i-15:0); enzyme: 1-Acyl-sn-glycerol-3-phosphate acyltransferase epsilon

## Proteins
Glycerol-3-phosphate dehydrogenase [NAD(+)], cytoplasmic (Gpd1, P13707); Glycerol-3-phosphate dehydrogenase [NAD(+)], cytoplasmic (Gpd1, Q5DTS5); 1-Acyl-sn-glycerol-3-phosphate acyltransferase epsilon (Agpat5, Q9D1E8); 1-acyl-sn-glycerol-3-phosphate acyltransferase epsilon (Agpat5, Q8CGN6); Phosphatidate cytidylyltransferase 2 (Cds2, Q99L43); Phosphatidate cytidylyltransferase 2 (Cds2, Q6NSU1); CDP-diacylglycerol--glycerol-3-phosphate 3-phosphatidyltransferase, mitochondrial (Pgs1, Q8BHF7); CDP-diacylglycerol--glycerol-3-phosphate 3-phosphatidyltransferase, mitochondrial (Pgs1, Q8R4R7); Phosphatidylglycerophosphatase and protein-tyrosine phosphatase 1 (Ptpmt1, Q66GT5); Phosphatidylglycerophosphatase and protein-tyrosine phosphatase 1 (Ptpmt1, Q9D622); Glycerol-3-phosphate acyltransferase; Cardiolipin synthase

## Genes in the diagram
Gpam, Crls1

## Metabolites
CDP-DG(i-21:0/i-22:0); Coenzyme A; Cytidine monophosphate; Cytidine triphosphate; Dihydroxyacetone phosphate; Glycerol 3-phosphate; Hydrogen Ion; Isopentadecanoyl-CoA; LysoPA(8:0/0:0); NAD; NADH; Octanoyl-CoA; PA(8:0/i-15:0); PG(16:0/16:0); Phosphate; Pyrophosphate; Water

## References
PMID 3027100, PMID 3755721, PMID 3015943, PMID 1721057, PMID 16682971, PMID 16141072